Ustilago Maydis Genome-Scale Metabolic Model (iAMB-RWTH-Aachen/Ustilago_maydis-GEM), a genome-scale metabolic model of Mycosarcoma maydis: subsystems with one or two reactions (part 1 of 2)

- aminocarboxymuconate semialdehyde -> quinolinate + H2O in the cytoplasm. rxn02989, no gene assigned.
- 5-phospho-alpha-D-ribose 1-diphosphate + quinolinate + 2 H+ -> beta-nicotinate D-ribonucleotide + diphosphate + CO2 in the cytoplasm. Nicotinate-nucleotide:pyrophosphate phosphoribosyltransferase (EC 2.4.2.19), encoded by um04262.
Subsystem: NAD biosynthesis from 2-amino-3-carboxymuconate semialdehyde

- (3S)-2,3-epoxy-2,3-dihydrosqualene <-> lanosterol in the cytoplasm. (S)-2,3-Epoxysqualene mutase (cyclizing, lanosterol-forming) (EC 5.4.99.7), encoded by um10079.
Subsystem: lanosterol biosynthesis

- 3-hydroxy-nonanoyl-CoA + CoA + NAD+ + H2O + oxygen -> 3-hydroxy-heptanoyl-CoA + acetyl-CoA + NADH + hydrogen peroxide + H+ in the cytoplasm. RXN-14780, no gene assigned.
- 3-hydroxy-heptanoyl-CoA + CoA + NAD+ + H2O + oxygen -> 3-hydroxy-pentanoyl-CoA + acetyl-CoA + NADH + hydrogen peroxide + H+ in the cytoplasm. RXN-14781, no gene assigned.
Subsystem: PWY-7339, PWY-7337, PWY-7338

- H+ + sulfate + ATP -> adenosine 5'-phosphosulfate + diphosphate in the cytoplasm. ATP:sulfate adenylyltransferase (EC 2.7.7.4), encoded by um05103.
- adenosine 5'-phosphosulfate + ATP -> H+ + phosphoadenosine-5'-phosphosulfate + ADP in the cytoplasm. ATP:adenylylsulfate 3'-phosphotransferase (EC 2.7.1.25), encoded by um01726.
Subsystem: sulfate activation for sulfonation

- UDP-alpha-D-glucose <-> UDP-alpha-D-galactose in the cytoplasm. UDPglucose 4-epimerase (EC 5.1.3.2), encoded by (um11600) or (um00079).
Subsystem: UDP-alpha-D-galactose biosynthesis

- sucrose + H2O -> alpha-D-glucose + beta-D-fructofuranose in the cytoplasm. R06088 (EC 3.2.1.26), encoded by um03605.
- alpha-D-glucose + ATP -> H+ + alpha-D-glucose 6-phosphate + ADP in the cytoplasm. ATP:alpha-D-glucose 6-phosphotransferase (EC 2.7.1.1, 2.7.1.2), encoded by (um10064) or (um11945).
Subsystem: sucrose degradation III (sucrose invertase)

- beta-D-glucose + ATP -> beta-D-glucose 6-phosphate + ADP + H+ in the cytoplasm. ATP:D-glucose 6-phosphotransferase (EC 2.7.1.2), encoded by (um10064) or (um11945).
Subsystem: ANAGLYCOLYSIS-PWY, GLUCOSE1PMETAB-PWY, GLYCOCAT-PWY, PWY0-1182

- D-glucopyranose + ATP -> D-glucopyranose 6-phosphate + ADP + H+ in the cytoplasm. RXN66-521 (EC 2.7.1.1, 2.7.1.2), encoded by (um11945) or (um10064).
- D-glucopyranose 6-phosphate -> beta-D-fructofuranose 6-phosphate in the cytoplasm. RXN-13720 (EC 5.3.1.9), encoded by um15008.
Subsystem: PWY66-400

- ubichinone-6 + (R)-lactate -> ubiquinol-6 + pyruvate in the cytoplasm. D-lactate dehydrogenase (EC 1.1.5.-), no gene assigned.
Subsystem: PWY-901, PWY-5386

- S-lactoyl-glutathione + H2O -> H+ + glutathione + (R)-lactate in the cytoplasm. S-(2-Hydroxyacyl)glutathione hydrolase (EC 3.1.2.6), encoded by um00589.
- methylglyoxal + glutathione -> S-lactoyl-glutathione in the cytoplasm. (R)-S-Lactoylglutathione methylglyoxal-lyase (isomerizing) (EC 4.4.1.5), encoded by um10783.
Subsystem: methylglyoxal degradation I

- L-homocysteine + L-serine -> H2O + L-cystathionine in the cytoplasm. CYSTATHIONINE-BETA-SYNTHASE-RXN (EC 4.2.1.22), encoded by (um02218) or (um06345).
- L-cystathionine -> H+ + (2Z)-2-aminobut-2-enoate + L-cysteine in the cytoplasm. RXN-14048, encoded by (um10589) or (um11653).
Subsystem: PWY-801, HOMOCYSDEGR-PWY

- a feruloyl-polysaccharide + H2O -> ferulate + a polysaccharide + 2 H+ in the cytoplasm. 3.1.1.73-RXN, encoded by um02111.
Subsystem: cellulose and hemicellulose degradation (cellulolosome)

- H+ + L-glutamate -> CO2 + 4-aminobutanoate in the cytoplasm. L-Glutamate 1-carboxy-lyase (EC 4.1.1.15), encoded by (um06063) or (um02125) or (um10175).
Subsystem: PWY3O-210, PWY0-1305

- H+ + (S)-3-methyl-2-oxopentanoate -> 2-methylbutanal + CO2 in the cytoplasm. 4.1.1.72-RXN, encoded by um03994.
- H+ + 2-methylbutanal + NADH -> 2-methylbutanol + NAD+ in the cytoplasm. RXN-7694 (EC 1.1.1.1), encoded by (um05644) or (um01984) or (um10605) or (um12340) or (um10077) or (um01885).
Subsystem: L-isoleucine degradation II

- H+ + 3-methyl-2-oxobutanoate -> isobutanal + CO2 in the cytoplasm. RXN-7643 (EC 4.1.1.72), encoded by um03994.
- isobutanol + NAD+ <-> H+ + isobutanal + NADH in the cytoplasm. RXN-7657 (EC 1.1.1.1), encoded by (um05644) or (um01984) or (um10605) or (um12340) or (um10077) or (um01885).
Subsystem: L-valine degradation II

- H+ + 4-methyl-2-oxopentanoate -> 3-methylbutanal + CO2 in the cytoplasm. 4-Methyl-2-oxopentanoate decarboxylase (EC 4.1.1.1), encoded by um03994.
- 3-methylbutanol + NAD+ <-> H+ + 3-methylbutanal + NADH in the cytoplasm. 3-Methylbutanol:NAD(P) oxidoreductase (EC 1.1.1.1), encoded by (um05644) or (um01984) or (um10605) or (um12340) or (um10077) or (um01885).
Subsystem: L-leucine degradation III

- 4alpha-hydroxy-tetrahydrobiopterin -> 7,8-dihydrobiopterin + H2O in the cytoplasm. (6R)-6-(L-erythro-1,2-dihydroxypropyl)-5,6,7,8-tetrahydro-4a-hydroxypterin hydro-lyase [(6R)-6-(L-erythro-1,2-dihydroxypropyl)-7,8-dihydro-6H-pterin-forming] (EC 4.2.1.96), encoded by um11384.
- 7,8-dihydrobiopterin + H+ + NADH -> tetrahydrobiopterin + NAD+ in the cytoplasm. RXN-7909 (EC 1.5.1.-), no gene assigned.
Subsystem: PWY66-411

- 3-methyl-2-oxobutanoate + an [apo BCAA dehydrogenase E2 protein] N6-lipoyl-L-lysine + H+ -> an [apo BCAA dehydrogenase E2 protein] N6-S-[2-methylpropanoyl]dihydrolipoyl-L-lysine + CO2 in the cytoplasm. 1.2.4.4-RXN, encoded by (um10735) or (um10599).
- an [apo BCAA dehydrogenase E2 protein] N6-S-[2-methylpropanoyl]dihydrolipoyl-L-lysine + CoA -> isobutanoyl-CoA + an [apo BCAA dehydrogenase E2 protein] N6-dihydrolipoyl-L-lysine in the cytoplasm. 2.3.1.168-RXN, encoded by (um10691) or (um10402) or (um10735) or (um10599).
Subsystem: PWY-5046, VALDEG-PWY

- an [apo BCAA dehydrogenase E2 protein] N6-dihydrolipoyl-L-lysine + NAD+ -> an [apo BCAA dehydrogenase E2 protein] N6-lipoyl-L-lysine + NADH + H+ in the cytoplasm. RXN-7719 (EC 1.8.1.4), encoded by (um02461) or (um10735) or (um10599).
Subsystem: ILEUDEG-PWY, LEU-DEG2-PWY, PWY-5046, VALDEG-PWY

- 1,2-dipalmitoyl-phosphatidylcholine + 2 H2O -> L-1-glycero-3-phosphocholine + 2 palmitate + 2 H+ in the cytoplasm. RXN-14899-1-2-DIPALMITOYLPHOSPHATIDYLCHOLINE/WATER//L-1-GLYCERO-PHOSPHORYLCHOLINE/PALMITATE/PROTON.89. (EC 3.1.1.5), encoded by (um01230) or (um11266).
- L-1-glycero-3-phosphocholine + H2O -> H+ + sn-glycerol 3-phosphate + choline in the cytoplasm. 3.1.4.2-RXN, no gene assigned.
Subsystem: phosphatidylcholine resynthesis via glycerophosphocholine

- a 1,2-diacyl-sn-glycerol + CDP-choline -> a phosphatidylcholine + CMP + H+ in the cytoplasm. CDPcholine:1,2-diacylglycerol cholinephosphotransferase (EC 2.7.8.2), encoded by um11267.
Subsystem: PWY-3561, PWY3O-450, PWY-7367

- GDP + a reduced thioredoxin -> dGDP + an oxidized thioredoxin + H2O in the cytoplasm. GDPREDUCT-RXN (EC 1.17.4.1), encoded by (um11750) or (um06368).
- dGDP + ATP -> dGTP + ADP in the cytoplasm. ATP:nucleoside-diphosphate phosphatransferase (EC 2.7.4.6), encoded by (um10598) or (um11739) or (um02967).
Subsystem: PWY-7222, PWY-7226

- dADP + ATP -> dATP + ADP in the cytoplasm. ATP:nucleoside-diphosphate phosphatransferase (EC 2.7.4.6), encoded by (um10598) or (um11739) or (um02967).
- dADP + an oxidized thioredoxin + H2O <-> ADP + a reduced thioredoxin in the cytoplasm. ADPREDUCT-RXN (EC 1.17.4.1), encoded by (um11750) or (um06368).
Subsystem: PWY-7227, PWY-7220

- UDP + ATP -> UTP + ADP in the cytoplasm. ATP:nucleoside-diphosphate phosphatransferase (EC 2.7.4.6), encoded by (um10598) or (um11739) or (um02967).
- ATP + UMP -> ADP + UDP in the cytoplasm. ATP:nucleoside-phosphate phosphotransferase (EC 2.7.4.14, 2.7.4.22), encoded by um11125.
Subsystem: UTP and CTP de novo biosynthesis

- H+ + L-dopa -> dopamine + CO2 in the cytoplasm. 3-Hydroxy-L-tyrosine carboxy-lyase (EC 4.1.1.28), encoded by um06083.
- dopamine + betalamate -> H+ + miraxanthin V + H2O in the cytoplasm. R08835, no gene assigned.
Subsystem: betaxanthin biosynthesis (via dopamine)

- acetaldehyde + CoA + NAD+ -> acetyl-CoA + NADH + H+ in the cytoplasm. acetaldehyde:NAD+ oxidoreductase (CoA-acetylating) (EC 1.2.1.10), encoded by (um05407) or (um03523) or (um10596).
Subsystem: ethanol degradation I

- 1-oleyl-2-lyso-phosphatidate + oleoyl-CoA -> 1-18:1-2-18:1-phosphatidate + CoA in the cytoplasm. RXN-15043 (EC 2.3.1.51), encoded by um03937.
Subsystem: PWY-7417, PWY-7411

- ATP + 4-methyl-5-(beta-hydroxyethyl)thiazole -> H+ + ADP + 4-methyl-5-(2-phosphonooxyethyl)thiazole in the cytoplasm. ATP:4-methyl-5-(2-hydroxyethyl)-thiazole 2-phosphotransferase (EC 2.7.1.50), encoded by um02614.
- 4-methyl-5-(2-phosphonooxyethyl)thiazole + 4-amino-2-methyl-5-diphosphomethylpyrimidine + H+ -> thiamin phosphate + diphosphate in the cytoplasm. 2-Methyl-4-amino-5-hydroxymethylpyrimidine-diphosphate:4-methyl-5- (EC 2.5.1.3), encoded by um02614.
Subsystem: PWY-7353

- L-glutamate + ATP -> L-glutamate 5-phosphate + ADP in the cytoplasm. ATP:L-glutamate 5-phosphotransferase (EC 2.7.2.11), encoded by um00215.
- L-glutamate 5-phosphate + NADPH + H+ -> L-glutamate-5-semialdehyde + phosphate + NADP+ in the cytoplasm. L-Glutamate-5-semialdehyde:NADP+ 5-oxidoreductase (phosphorylationg) (EC 1.2.1.41), encoded by um05919.
Subsystem: CITRULBIO-PWY, ARGININE-SYN4-PWY, PROSYN-PWY

- 6-phospho D-glucono-1,5-lactone + H2O -> H+ + D-gluconate 6-phosphate in the cytoplasm. 6PGLUCONOLACT-RXN (EC 3.1.1.31), no gene assigned.
- D-gluconate 6-phosphate + NADP+ -> D-ribulose 5-phosphate + CO2 + NADPH in the cytoplasm. 6-Phospho-D-gluconate:NADP+ 2-oxidoreductase (decarboxylating) (EC 1.1.1.44), encoded by um02577.
Subsystem: pentose phosphate pathway (oxidative branch) I

- 2 H+ + MoO2-molybdopterin cofactor + L-cysteine -> thio-molybdenum cofactor + L-alanine + H2O in the cytoplasm. ABA3 (EC 2.8.1.9), encoded by um03628.
Subsystem: molybdenum cofactor sulfulylation (eukaryotes)

- beta-D-fructofuranose 6-phosphate + diphosphate -> H+ + phosphate + fructose 1,6-bisphosphate in the cytoplasm. 2.7.1.90-RXN, encoded by um02512.
- D-glyceraldehyde 3-phosphate + NADP+ + H2O -> 2 H+ + 3-phospho-D-glycerate + NADPH in the cytoplasm. 1.2.1.9-RXN, encoded by (um04046) or (um03761) or (um10846) or (um02491) or (um02491).
Subsystem: glycolysis IV (plant cytosol)

- ATP + beta-D-fructofuranose 6-phosphate -> H+ + ADP + fructose 1,6-bisphosphate in the cytoplasm. 6PFRUCTPHOS-RXN (EC 2.7.1.11), encoded by um02512.
- H+ + phosphoenolpyruvate + ADP -> pyruvate + ATP in the cytoplasm. ATP:pyruvate O2-phosphotransferase (EC 2.7.1.40), encoded by um00157.
Subsystem: ANAGLYCOLYSIS-PWY, GLYCOLYSIS, PWY66-400, PWY-1042, PWY-5484

- 2-phenylethylamine + oxygen + H2O -> phenylacetaldehyde + ammonium + hydrogen peroxide in the cytoplasm. Phenethylamine:oxygen oxidoreductase (deaminating) (EC 1.4.3.21), encoded by um03524.
- phenylacetaldehyde + H2O + NAD+ -> phenylacetate + NADH + 2 H+ in the cytoplasm. Phenylacetaldehyde:NAD+ oxidoreductase (EC 1.2.1.39), encoded by (um05970) or (um04046) or (um03761).
Subsystem: phenylethylamine degradation I

- beta-D-fructofuranose + ATP -> H+ + beta-D-fructofuranose 6-phosphate + ADP in the cytoplasm. ATP:D-fructose 6-phosphotransferase (EC 2.7.1.4), encoded by um11945.
Subsystem: PWY-6693, PWY-3801, PWY-621, PWY-4101

- 2 superoxide + 2 H+ -> hydrogen peroxide + oxygen in the cytoplasm. Superoxide:superoxide oxidoreductase (EC 1.15.1.1), encoded by (um02453) or (um03085).
- 2 hydrogen peroxide -> 2 H2O + oxygen in the cytoplasm. hydrogen-peroxide:hydrogen-peroxide oxidoreductase (EC 1.11.1.6, 1.11.1.21), encoded by um11067.
Subsystem: superoxide radicals degradation

- CoA + acetate + ATP -> acetyl-CoA + diphosphate + AMP in the cytoplasm. Acetate:CoA ligase (AMP-forming) (EC 6.2.1.1), encoded by (um11350) or (um03069).
Subsystem: PWY66-21, PWY0-1313, PWY-7118, PWY66-162

- CoA + acetate + ATP <-> phosphate + acetyl-CoA + ADP in the cytoplasm. Acetate:CoA ligase (ADP-forming) (EC 6.2.1.13), encoded by um03069.
Subsystem: PWY-5483, PWY-5535

- (R)-mevalonate + 2 NAD+ + CoA -> (S)-3-hydroxy-3-methylglutaryl-CoA + 2 NADH + 2 H+ in the cytoplasm. (R)-Mevalonate:NAD+ oxidoreductase (CoA-acetylating) (EC 1.1.1.88), encoded by um15002.
Subsystem: mevalonate degradation

- (S)-2-acetolactate + NADP+ + H+ -> diacetyl + CO2 + NADPH + H+ in the cytoplasm. RXN-6081, no gene assigned.
- diacetyl + NADH + H+ -> (R)-acetoin + NAD+ in the cytoplasm. (R)-Acetoin:NAD+ oxidoreductase (EC 1.1.1.303), encoded by um00256.
Subsystem: pyruvate fermentation to (R)-acetoin I

- (S)-2-acetolactate + NADPH + H+ -> (R)-2,3-dihydroxy-3-methylbutanoate + NADP+ in the cytoplasm. (R)-2,3-Dihydroxy-3-methylbutanoate:NADP+ oxidoreductase (isomerizing) (EC 1.1.1.86), encoded by um10681.
- (R)-2,3-dihydroxy-3-methylbutanoate -> 3-methyl-2-oxobutanoate + H2O in the cytoplasm. (R)-2,3-Dihydroxy-3-methylbutanoate hydro-lyase (EC 4.2.1.9), encoded by (um05740) or (um02980).
Subsystem: L-valine biosynthesis

- alpha-D-mannose 6-phosphate -> alpha-D-mannose 1-phosphate in the cytoplasm. D-Mannose 6-phosphate 1,6-phosphomutase (EC 5.4.2.8), encoded by (um04703) or (um01720).
- H+ + alpha-D-mannose 1-phosphate + GTP -> GDP-alpha-D-mannose + diphosphate in the cytoplasm. 2.7.7.13-RXN, encoded by um10326.
Subsystem: GDP-mannose biosynthesis

- succinyl-CoA + GDP + phosphate -> succinate + GTP + CoA in the mitochondrial Lumen. Succinate:CoA ligase (GDP-forming) (EC 6.2.1.4), encoded by (um01672) or (um11353).
Subsystem: TCA cycle III (animals)

- 1,2-dipalmitoyl-phosphatidylcholine + H2O -> dipalmitoyl phosphatidate + choline + H+ in the cytoplasm. PHOSCHOL-RXN-1-2-DIPALMITOYLPHOSPHATIDYLCHOLINE/WATER//CPD0-1422/CHOLINE/PROTON.67. (EC 3.1.4.4), encoded by um00370.
Subsystem: PWY-3561, LIPASYN-PWY

- choline + NADP+ -> betaine aldehyde + NADPH + H+ in the cytoplasm. Choline dehydrogenase (EC 1.1.99.1), encoded by (um01872) or (um11112) or (um03246) or (um03551) or (um00424).
- betaine aldehyde + NAD+ + H2O -> 2 H+ + glycine betaine + NADH in the cytoplasm. p-cumic alcohol:NAD+ oxidoreductase (EC 1.2.1.8), encoded by (um03402) or (um05407).
Subsystem: BETSYN-PWY, CHOLINE-BETAINE-ANA-PWY

- alpha-D-glucose 6-phosphate + ADP-alpha-D-glucose -> H+ + alpha,alpha-trehalose 6-phosphate + ADP in the cytoplasm. RXN-761 (EC 2.4.1.-), no gene assigned.
Subsystem: trehalose biosynthesis II

- choline + oxygen -> betaine aldehyde + hydrogen peroxide in the cytoplasm. Choline:oxygen 1-oxidoreductase, encoded by um00424.
- betaine aldehyde + oxygen + H2O -> glycine betaine + hydrogen peroxide + H+ in the cytoplasm. betaine aldehyde:oxygen oxidoreductase, encoded by um00424.
Subsystem: choline degradation II

- UDP-alpha-D-glucose + alpha-D-glucose 6-phosphate -> UDP + alpha,alpha-trehalose 6-phosphate + H+ in the cytoplasm. UDPglucose:D-glucose-6-phosphate 1-alpha-D-glucosyltransferase (EC 2.4.1.15), encoded by um00429.
Subsystem: trehalose biosynthesis I

- H+ + 2 pyruvate -> (S)-2-acetolactate + CO2 in the cytoplasm. (S)-2-acetolactate pyruvate-lyase (carboxylating) (EC 2.2.1.6), encoded by (um10708) or (um03239).
Subsystem: PWY-5938, VALSYN-PWY

- 2 acetyl-CoA <-> acetoacetyl-CoA + CoA in the cytoplasm. Acetyl-CoA:acetyl-CoA C-acetyltransferase (EC 2.3.1.9), encoded by um03571.
Subsystem: PWY-5177, PWY-7401, PWY-922

- H2O + CTP -> H+ + phosphate + CDP in the cytoplasm. CTP diphosphohydrolase (EC 3.6.1.15), encoded by (um10459) or (um00138) or (um00153) or (um11428) or (um00242) or (um00250) or (um00295) or (um00393) or (um00419) or (um00443) or (um00450) or (um00510) or (um00567) or (um10467) or (um00575) or (um00593) or (um00652) or (um00654) or (um00657) or (um00689) or (um00703) or (um00706) or (um00712) or (um00727) or (um00753) or (um00798) or (um00282) or (um12151) or (um00512) or (um00574) or (um00227).
Subsystem: PWY-7210, PWY-7184, PWY-7185

- L-ornithine + carbamoyl-phosphate <-> H+ + L-citrulline + phosphate in the cytoplasm. Carbamoyl-phosphate:L-ornithine carbamoyltransferase (EC 2.1.3.3), encoded by um03537.
Subsystem: ARGSYNBSUB-PWY, PWY-7400, CITRULBIO-PWY, PWY-4981, CITRULLINE-DEG-PWY

- (S)-1-pyrroline-5-carboxylate + NADPH + 2 H+ -> L-proline + NADP+ in the cytoplasm. PYRROLINECARBREDUCT-RXN-PRO/NADP//L-DELTA1-PYRROLINE_5-CARBOXYLATE/NADPH/PROTON.56. (EC 1.5.1.2), encoded by um00547.
- (S)-1-pyrroline-5-carboxylate + NADH + 2 H+ -> L-proline + NAD+ in the cytoplasm. PYRROLINECARBREDUCT-RXN-PRO/NAD//L-DELTA1-PYRROLINE_5-CARBOXYLATE/NADH/PROTON.54. (EC 1.5.1.2), encoded by um00547.
Subsystem: PWY-3341, PWY-4981, ARG-PRO-PWY, PROSYN-PWY

- S-methyl-5'-thioadenosine + phosphate -> adenine + S-methyl-5-thio-alpha-D-ribose 1-phosphate in the cytoplasm. 5-METHYLTHIOADENOSINE-PHOSPHORYLASE-RXN (EC 2.4.2.28), encoded by um10466.
Subsystem: S-methyl-5'-thioadenosine degradation II

- indole-3-acetonitrile + 2 H2O <-> ammonium + indole-3-acetate in the cytoplasm. 3-Indoleacetonitrile aminohydrolase (EC 3.5.5.1), encoded by um10444.
Subsystem: indole-3-acetate biosynthesis V (bacteria and fungi)

- a citryl-[holo citrate lyase acyl-carrier protein] -> oxaloacetate + an acetyl-[holo citrate lyase acyl-carrier protein] in the cytoplasm. (3S)-citryl-CoA oxaloacetate-lyase (EC 4.1.3.34), encoded by um05677.
- citrate + an acetyl-[holo citrate lyase acyl-carrier protein] -> a citryl-[holo citrate lyase acyl-carrier protein] + acetate in the cytoplasm. acetyl-ACP:citrate ACP transferase (EC 2.8.3.10), encoded by um05677.
Subsystem: citrate degradation

- ethanol + hydrogen peroxide -> 2 H2O + acetaldehyde in the cytoplasm. RXN66-1 (EC 1.11.1.6), encoded by um11067.
Subsystem: ethanol degradation IV

- H+ + L-glutamine + 2-oxoglutarate + NADPH -> 2 L-glutamate + NADP+ in the cytoplasm. L-Glutamate:NADP+ oxidoreductase (transaminating) (EC 1.4.1.13), encoded by um03850.
Subsystem: GLUTSYN-PWY, GLUTAMINEFUM-PWY

- xanthosine + phosphate -> alpha-D-ribose-1-phosphate + xanthine in the cytoplasm. Xanthosine:orthophosphate ribosyltransferase (EC 2.4.2.1), encoded by (um11207) or (um10466).
Subsystem: SALVPURINE2-PWY, PWY0-1296

- adenosine + phosphate -> adenine + alpha-D-ribose-1-phosphate in the cytoplasm. Adenosine:orthophosphate ribosyltransferase (EC 2.4.2.1), encoded by (um10466) or (um11207).
Subsystem: P121-PWY, PWY-6609, PWY0-1296

- guanosine + phosphate -> guanine + alpha-D-ribose-1-phosphate in the cytoplasm. guanosine:orthophosphate ribosyltransferase (EC 2.4.2.1, 2.4.2.15), encoded by (um10466) or (um11207).
Subsystem: purine ribonucleosides degradation

- nitrite + 3 NADPH + 5 H+ -> ammonium + 3 NADP+ + 2 H2O in the cytoplasm. RXN0-6377-AMMONIUM/NADP/WATER//NITRITE/NADPH/PROTON.42. (EC 1.7.1.4), encoded by um11104.
Subsystem: PWY-723, PWY-5675

- H+ + H2O + adenosine -> ammonium + inosine in the cytoplasm. Adenosine aminohydrolase (EC 3.5.4.4), encoded by (um05895) or (um00197) or (um03689).
- inosine + phosphate -> hypoxanthine + alpha-D-ribose-1-phosphate in the cytoplasm. inosine:orthophosphate ribosyltransferase (EC 2.4.2.1), encoded by (um10466) or (um11207).
Subsystem: SALVADEHYPOX-PWY, PWY-6609, PWY0-1296

- stearate + ATP + CoA -> stearoyl-CoA + AMP + diphosphate in the cytoplasm. RXN-7904-STEARIC_ACID/ATP/CO-A//STEAROYL-COA/AMP/PPI.44. (EC 6.2.1.3), encoded by (um15048) or (um03737) or (um03958) or (um10088).
Subsystem: long-chain fatty acid activation

- ATP + D-gluconate <-> H+ + D-gluconate 6-phosphate + ADP in the cytoplasm. ATP:D-Gluconate 6-phosphotransferase (EC 2.7.1.12), encoded by um03971.
Subsystem: D-gluconate degradation

- linoleate + CoA + ATP -> linoleoyl-CoA + diphosphate + AMP in the cytoplasm. RXN-9673 (EC 6.2.1.3), encoded by (um15048) or (um03737) or (um03958).
- linoleoyl-CoA + oxygen + NADPH + H+ -> gamma-linolenoyl-CoA + 2 H2O + NADP+ in the cytoplasm. 1.14.19.3-RXN, encoded by um02498.
Subsystem: gamma-linolenate biosynthesis II (animals)

- H+ + nitrate + NADPH -> nitrite + H2O + NADP+ in the cytoplasm. NADPH:nitrate oxidoreductase (EC 1.7.1.3), encoded by um03847.
Subsystem: nitrate reduction V (assimilatory)

- H+ + nitrate + NADH -> nitrite + H2O + NAD+ in the cytoplasm. NADH:nitrate oxidoreductase (EC 1.7.1.1), encoded by um03847.
Subsystem: nitrate reduction II (assimilatory)

- L-homoserine + ATP -> H+ + O-phospho-L-homoserine + ADP in the cytoplasm. ATP:L-homoserine O-phosphotransferase (EC 2.7.1.39), encoded by um10985.
- O-phospho-L-homoserine + H2O -> phosphate + L-threonine in the cytoplasm. O-Phospho-L-homoserine phospho-lyase (adding water) (EC 4.2.3.1), encoded by um11142.
Subsystem: L-threonine biosynthesis

- choline + ATP -> H+ + phosphocholine + ADP in the cytoplasm. ATP:choline phosphotransferase (EC 2.7.1.32), encoded by um04901.
Subsystem: phosphatidylcholine biosynthesis I

- S-adenosyl-L-methionine + a demethylated methyl acceptor -> S-adenosyl-L-homocysteine + a methylated methyl acceptor in the cytoplasm. RXN-7605 (EC 2.1.1.-), no gene assigned.
- S-adenosyl-L-homocysteine + H2O -> L-homocysteine + adenosine in the cytoplasm. S-Adenosyl-L-homocysteine hydrolase (EC 3.3.1.1), encoded by um03734.
Subsystem: METHIONINE-DEG1-PWY, PWY-5041

- an oxidized thioredoxin + NADPH + H+ -> a reduced thioredoxin + NADP+ in the cytoplasm. NADP-thioredoxin reductase (EC 1.8.1.9), encoded by um03763.
Subsystem: thioredoxin pathway

- phosphoenolpyruvate + D-erythrose 4-phosphate + H2O -> 3-deoxy-D-arabino-heptulosonate-7-phosphate + phosphate in the cytoplasm. Phosphoenolpyruvate:D-erythrose-4-phosphate (EC 2.5.1.54), encoded by (um02010) or (um10385) or (um02385).
- 3-deoxy-D-arabino-heptulosonate-7-phosphate -> 3-dehydroquinate + phosphate in the cytoplasm. 3-DEHYDROQUINATE-SYNTHASE-RXN (EC 4.2.3.4), encoded by um03607.
Subsystem: 3-dehydroquinate biosynthesis I

- lanosterol + 3 oxygen + 3 NADPH + 2 H+ -> 14-demethyllanosterol + formate + 3 NADP+ + 4 H2O in the cytoplasm. Lanosterol,NADPH:oxygen oxidoreductase (14-methyl cleaving) (EC 1.14.13.70), encoded by um03662.
Subsystem: zymosterol biosynthesis

- methylglyoxal + H2O -> H+ + (R)-lactate in the cytoplasm. glyoxalase III (EC 4.2.1.130), encoded by um02411.
Subsystem: PWY-901

- pseudouridine + ATP -> H+ + pseudouridine 5'-phosphate + ADP in the cytoplasm. ATP:pseudouridine 5'-phosphotransferase (EC 2.7.1.83), no gene assigned.
- H2O + pseudouridine 5'-phosphate -> D-ribose 5-phosphate + uracil in the cytoplasm. Uracil hydro-lyase (adding D-ribose 5-phosphate) (EC 4.2.1.70), encoded by (um05416) or (um03057) or (um00685).
Subsystem: pseudouridine degradation

- 1-(beta-D ribofuranosyl)nicotinamide + ATP -> H+ + beta-nicotinamide D-ribonucleotide + ADP in the cytoplasm. ATP:N-ribosylnicotinamide 5'-phosphotransferase (EC 2.7.1.22), encoded by um10999.
- H+ + beta-nicotinamide D-ribonucleotide + ATP -> NAD+ + diphosphate in the cytoplasm. 2.7.7.1-RXN, encoded by um12074.
Subsystem: NAD salvage pathway IV (from nicotinamide riboside)

- pyruvate + NADH + H+ -> (R)-lactate + NAD+ in the cytoplasm. (R)-Lactate:NAD+ oxidoreductase (EC 1.1.1.28), encoded by um01314.
Subsystem: L-alanine degradation II (to D-lactate)

- an acyl-[acyl-carrier protein] + sn-glycerol 3-phosphate -> a 1-acyl-sn-glycerol 3-phosphate + a holo-[acyl-carrier protein] in the cytoplasm. Glycerol-3-phosphate O-acyltransferase (EC 2.3.1.15), encoded by (um11014) or (um11632).
- a 1-acyl-sn-glycerol 3-phosphate + an acyl-[acyl-carrier protein] -> a 1,2-diacyl-sn-glycerol 3-phosphate + a holo-[acyl-carrier protein] in the cytoplasm. 1-ACYLGLYCEROL-3-P-ACYLTRANSFER-RXN (EC 2.3.1.51), encoded by um03937.
Subsystem: CDP-diacylglycerol biosynthesis II

- palmitoyl-CoA + sn-glycerol 3-phosphate -> 1-palmitoylglycerol 3-phosphate + CoA in the cytoplasm. RXN-1381-PALMITYL-COA/GLYCEROL-3P//1-PALMITOYLGLYCEROL-3-PHOSPHATE/CO-A.63. (EC 2.3.1.15), encoded by (um11014) or (um11632).
- palmitoyl-CoA + 1-palmitoylglycerol 3-phosphate -> dipalmitoyl phosphatidate + CoA in the cytoplasm. RXN-1623-PALMITYL-COA/1-PALMITOYLGLYCEROL-3-PHOSPHATE//CPD0-1422/CO-A.61. (EC 2.3.1.51), encoded by (um03937) or (um06426).
Subsystem: TRIGLSYN-PWY, PWY-5667

- a phospholipid olefinic fatty acid + S-adenosyl-L-methionine <-> a phospholipid cyclopropane fatty acid + S-adenosyl-L-homocysteine + H+ in the cytoplasm. 2.1.1.79-RXN, encoded by (um04712) or (um11249) or (um01070).
Subsystem: cyclopropane fatty acid (CFA) biosynthesis

- H+ + ammonium + 2-oxoglutarate + NADPH -> L-glutamate + H2O + NADP+ in the cytoplasm. L-Glutamate:NADP+ oxidoreductase (deaminating) (EC 1.4.1.4), encoded by (um02801) or (um03850) or (um05984).
Subsystem: PWY490-3, GLUTSYNIII-PWY, PWY-5675, GLUTSYN-PWY, GLUTAMINEFUM-PWY

- (R)-malate + NAD+ <-> pyruvate + NADH + CO2 in the cytoplasm. 1.1.1.83-RXN, encoded by um00407.
Subsystem: D-malate degradation

- D-ribose 5-phosphate + ATP <-> H+ + 5-phospho-alpha-D-ribose 1-diphosphate + AMP in the cytoplasm. ATP:D-ribose-5-phosphate pyrophosphotransferase (EC 2.7.6.1), encoded by (um03306) or (um06080).
Subsystem: PRPP biosynthesis

- D-sorbitol + NAD+ -> keto-D-fructose + NADH + H+ in the cytoplasm. D-Glucitol:NAD+ 2-oxidoreductase (EC 1.1.1.14), encoded by um00418.
- keto-D-fructose -> beta-D-fructofuranose in the cytoplasm. RXN-14515, no gene assigned.
Subsystem: PWY-6693, PWY-4101

- D-threo-isocitrate + NAD+ -> 2-oxoglutarate + CO2 + NADH in the mitochondrial Lumen. Beta-ketoglutaric-isocitric carboxylase (EC 1.1.1.41), encoded by (um06111) or (um01328) or (um01329).
Subsystem: PWY66-398, PWY-5690

- L-glutamate + L-cysteine + ATP -> H+ + L-gamma-glutamylcysteine + phosphate + ADP in the cytoplasm. L-Glutamate:L-cysteine gamma-ligase (ADP-forming) (EC 6.3.2.2), encoded by um04004.
- glycine + L-gamma-glutamylcysteine + ATP -> H+ + glutathione + phosphate + ADP in the cytoplasm. gamma-L-Glutamyl-L-cysteine:glycine ligase (ADP-forming) (EC 6.3.2.3), encoded by um05504.
Subsystem: glutathione biosynthesis

- ribitol + NAD+ -> D-ribulose + NADH + H+ in the cytoplasm. Ribitol:NAD+ 2-oxidoreductase (EC 1.1.1.56), encoded by um12236.
- ATP + D-ribulose -> H+ + ADP + D-ribulose 5-phosphate in the cytoplasm. ATP:D-ribulose 5-phosphotransferase (EC 2.7.1.47), encoded by um01859.
Subsystem: ribitol degradation

- CTP + a 1,2-diacyl-sn-glycerol 3-phosphate + H+ -> a CDP-diacylglycerol + diphosphate in the cytoplasm. CDP diglyceride pyrophosphorylase (EC 2.7.7.41), encoded by (um02266) or (um04779).
- dihydroxyacetone phosphate + NADPH + H+ -> sn-glycerol 3-phosphate + NADP+ in the cytoplasm. GLYC3PDEHYDROGBIOSYN-RXN-GLYCEROL-3P/NADP//DIHYDROXY-ACETONE-PHOSPHATE/NADPH/PROTON.59. (EC 1.1.1.94), encoded by um00555.
Subsystem: PWY0-1319, PWY-5667

- 10-formyl-tetrahydrofolate + N1-(5-phospho-beta-D-ribosyl)glycinamide -> H+ + tetrahydrofolate + N2-formyl-N1-(5-phospho-beta-D-ribosyl)glycinamide in the cytoplasm. 10-Formyltetrahydrofolate:5'-phosphoribosylglycinamide (EC 2.1.2.2), encoded by (um00468) or (um00812).
Subsystem: PWY-6613, PWY-6121

- phosphoadenosine-5'-phosphosulfate + a reduced thioredoxin -> adenosine 3',5'-bisphosphate + sulfite + an oxidized thioredoxin + 2 H+ in the cytoplasm. 1.8.4.8-RXN, encoded by um02942.
- 5 H+ + sulfite + 3 NADPH -> 3 H2O + 3 NADP+ + hydrogen sulfide in the cytoplasm. hydrogen-sulfide:NADP+ oxidoreductase (EC 1.8.1.2), encoded by (um03576) or (um02922).
Subsystem: assimilatory sulfate reduction I

- hypoxanthine + 5-phospho-alpha-D-ribose 1-diphosphate -> IMP + diphosphate in the cytoplasm. IMP:pyrophosphate phosphoribosyltransferase (EC 2.4.2.8), no gene assigned.
Subsystem: adenine and adenosine salvage III

- xanthine + 5-phospho-alpha-D-ribose 1-diphosphate -> XMP + diphosphate in the cytoplasm. XMP:pyrophosphate phosphoribosyltransferase (EC 2.4.2.22), no gene assigned.
Subsystem: xanthine and xanthosine salvage

- chorismate -> prephenate in the cytoplasm. Chorismate pyruvatemutase (EC 5.4.99.5), encoded by (um05731) or (um04220).
- prephenate + NAD+ -> 4-hydroxyphenylpyruvate + CO2 + NADH in the cytoplasm. Prephenate:NAD+ oxidoreductase(decarboxylating) (EC 1.3.1.12), encoded by um04182.
Subsystem: L-tyrosine biosynthesis I

- adenine + 5-phospho-alpha-D-ribose 1-diphosphate -> AMP + diphosphate in the cytoplasm. AMP:pyrophosphate phosphoribosyltransferase (EC 2.4.2.7), encoded by um10904.
Subsystem: PWY-6605, P121-PWY

- (S)-malate [mitochondrial Lumen] + ubichinone-6 [cytoplasm] -> oxaloacetate [mitochondrial Lumen] + ubiquinol-6 [cytoplasm]. Malate dehydrogenase (ubiquinone 8 as acceptor) (EC 1.1.5.4), encoded by um11161.
Subsystem: TCA cycle I (prokaryotic)

- H2O + L-arginine -> ammonium + L-citrulline in the cytoplasm. L-Arginine iminohydrolase (EC 3.5.3.6), no gene assigned.
- 2 H+ + L-citrulline + H2O -> L-ornithine + CO2 + ammonium in the cytoplasm. L-Citrulline N5-carbamoyldihydrolase (EC 3.5.1.20), no gene assigned.
Subsystem: L-proline biosynthesis II (from arginine)

- L-ornithine + 2-oxoglutarate <-> L-glutamate + L-glutamate-5-semialdehyde in the cytoplasm. L-Ornithine:2-oxo-acid aminotransferase (EC 2.6.1.13), encoded by um03169.
Subsystem: CITRULBIO-PWY, PWY-3341, ARGININE-SYN4-PWY, PWY-6922, ARGASEDEG-PWY, PWY-4981, ARG-PRO-PWY

- 5,10-methylenetetrahydrofolate + dUMP -> dTMP + 7,8-dihydrofolate in the cytoplasm. 5,10-Methylenetetrahydrofolate:dUMP C-methyltransferase (EC 2.1.1.45), encoded by um02407.
Subsystem: PWY-7210, PWY-7184, 1CMET2-PWY

- alpha,alpha-trehalose 6-phosphate + H2O -> alpha,alpha-trehalose + phosphate in the cytoplasm. Trehalose-6-phosphate phosphohydrolase (EC 3.1.3.12), encoded by (um02390) or (um10650).
Subsystem: PWY-881, TRESYN-PWY

- methylglyoxal + NADPH + H+ -> L-lactaldehyde + NADP+ in the cytoplasm. 1.1.1.283-RXN, encoded by (um02172) or (um06374).
- L-lactaldehyde + NAD+ + H2O -> (S)-lactate + NADH + 2 H+ in the cytoplasm. (S)-lactaldehyde:NAD+ oxidoreductase (EC 1.2.1.22), encoded by (um10596) or (um03523) or (um05407) or (um02508) or (um03761) or (um04046) or (um05970).
Subsystem: methylglyoxal degradation V

- dCDP + H2O -> dCMP + phosphate + H+ in the cytoplasm. dCDP nucleotidohydrolase (EC 3.6.1.6), encoded by um00548.
- H+ + dCMP + H2O -> ammonium + dUMP in the cytoplasm. dCMP aminohydrolase (EC 3.5.4.12), encoded by um10652.
Subsystem: pyrimidine deoxyribonucleotides biosynthesis from CTP

- ADP ribose 1'',2''-cyclic phosphate + H2O -> H+ + ADP ribose 1''-phosphate in the cytoplasm. ADP-ribose 1",2"-cyclic phosphate 2''-phosphodiesterase (EC 3.1.4.-), no gene assigned.
- ADP ribose 1''-phosphate + H2O -> ADP-D-ribose + phosphate in the cytoplasm. ADP-ribose 1''-phosphate phosphatase (EC 3.1.3.84), no gene assigned.
Subsystem: tRNA splicing I

- L-glutamate + 7,8-dihydropteroate + ATP -> H+ + 7,8-dihydrofolate + phosphate + ADP in the cytoplasm. 7,8-dihydropteroate:L-glutamate ligase (ADP-forming) (EC 6.3.2.12), encoded by um03772.
- H+ + NADPH + 7,8-dihydrofolate -> NADP+ + tetrahydrofolate in the cytoplasm. 5,6,7,8-Tetrahydrofolate:NADP+ oxidoreductase (EC 1.5.1.3), encoded by (um06281) or (um10394).
Subsystem: PWY-6614, 1CMET2-PWY

- 5,10-methylenetetrahydrofolate + NADP+ <-> NADPH + 5,10-methenyltetrahydrofolate in the cytoplasm. 5,10-methylenetetrahydrofolate:NADP+ oxidoreductase (EC 1.5.1.5), encoded by um10840.
Subsystem: PWY-1722, PWY-2201, 1CMET2-PWY

- H2O + 5,10-methenyltetrahydrofolate <-> H+ + 10-formyl-tetrahydrofolate in the cytoplasm. 5,10-Methenyltetrahydrofolate 5-hydrolase(decyclizing) (EC 3.5.4.9), encoded by um10840.
Subsystem: PWY-1722, PWY-6613, PWY-2201, 1CMET2-PWY

- a sphingoid 1-phosphate -> phosphoryl-ethanolamine + an aldehyde in the cytoplasm. RXN-11377, encoded by um10175.
- a ceramide + H2O -> a sphingoid base + a fatty acid in the cytoplasm. RXN-11375 (EC 3.5.1.23), encoded by um11352.
Subsystem: ceramide degradation

- 5-methyltetrahydropteroyl tri-L-glutamate + L-homocysteine -> tetrahydropteroyl tri-L-glutamate + L-methionine in the cytoplasm. 5-methyltetrahydropteroyltri-L-glutamate:L-homocysteine S-methyltransferase (EC 2.1.1.14), encoded by (um00934) or (um04134).
Subsystem: HSERMETANA-PWY, PWY-5041

- glycerol + ATP -> H+ + sn-glycerol 3-phosphate + ADP in the cytoplasm. ATP:glycerol 3-phosphotransferase (EC 2.7.1.30), encoded by um04659.
Subsystem: glycerol degradation I

- L-aspartate + 2-oxoglutarate <-> L-glutamate + oxaloacetate in the cytoplasm. L-Aspartate:2-oxoglutarate aminotransferase (EC 2.6.1.1), encoded by (um00595) or (um04562).
Subsystem: MALATE-ASPARTATE-SHUTTLE-PWY, ASPARTATESYN-PWY, ASPARTATE-DEG1-PWY

- thiosulfate + hydrogen cyanide -> 2 H+ + sulfite + thiocyanate in the cytoplasm. thiosulfate:cyanide sulfurtranserase (EC 2.8.1.1), encoded by (um00059) or (um00277).
Subsystem: thiosulfate disproportionation IV (rhodanese)